Path2Models BMID000000142563: Pentose and glucuronate interconversions
Organism: Staphylococcus warneri (strain SG1)
11 reactions and 9 genes.
The model assigns no subsystems; reactions are grouped by the KEGG pathway of their KEGG reaction, so a group may be only a fragment of its pathway. Arrows are two-way because the pipeline did not curate directions.

reaction | equation | compartment | EC | gene rule | PMID
D-Ribulose-5-phosphate 3-epimerase | D-xylulose 5-phosphate(2-) <-> D-ribulose 5-phosphate(2-) | intracellular | 5.1.3.1 | A284_07505 | -
ATP:D-ribulose 5-phosphotransferase | H(+) + D-ribulose 5-phosphate(2-) + ADP <-> ATP + D-Ribulose | intracellular | 2.7.1.16, 2.7.1.47 | A284_02815 or A284_10555 | -
D-Ribitol-5-phosphate:NAD+ 2-oxidoreductase | H(+) + NADH(2-) + D-ribulose 5-phosphate(2-) <-> D-ribitol 5-phosphate(2-) + NAD(+) | intracellular | 1.1.1.137 | A284_10560 | -
D-Ribitol-5-phosphate:NADP+ 2-oxidoreductase | H(+) + D-ribulose 5-phosphate(2-) + NADPH <-> D-ribitol 5-phosphate(2-) + NADP(+) | intracellular | 1.1.1.137 | A284_10560 | -
beta-D-glucuronoside glucuronosohydrolase | acceptor beta-D-glucuronoside + H2O <-> D-glucopyranuronate + a primary alcohol | intracellular | 3.2.1.31 | A284_11475 | -
D-glucuronate aldose-ketose-isomerase | D-glucopyranuronate <-> D-fructuronate | intracellular | 5.3.1.12 | A284_11490 | -
ATP:L-ribulose 5-phosphotransferase | H(+) + ADP + L-ribulose 5-phosphate(2-) <-> L-Ribulose + ATP | intracellular | 2.7.1.16 | A284_02815 or A284_10555 | -
ATP:D-xylulose 5-phosphotransferase | H(+) + D-xylulose 5-phosphate(2-) + ADP <-> ATP + D-Xylulose | intracellular | 2.7.1.17 | A284_01840 | -
UTP:alpha-D-glucose-1-phosphate uridylyltransferase | H(+) + diphosphate(3-) + UDP-D-glucose(2-) <-> H(+) + UTP (3-) + alpha-D-glucose 1-phosphate(2-) | intracellular | 2.7.7.9 | A284_02030 | -
D-mannonate hydro-lyase | H2O + 2-dehydro-3-deoxy-D-gluconate <-> D-mannonate | intracellular | 4.2.1.8 | A284_11485 | -
D-Galacturonate aldose-ketose-isomerase | D-Tagaturonate <-> alpha-D-galacturonate | intracellular | 5.3.1.12 | A284_11490 | -

Genes: A284_07505, A284_11475, A284_02815, A284_10555, A284_10560, A284_01840, A284_02030, A284_11490, A284_11485